Lactobacillus plantarum strain CRL 1506 (Tjmoutinho/Lactobacillus): Transport
Organism: Lactiplantibacillus plantarum
107 reactions and 112 genes.
The model file names no subsystems; reactions are grouped by the subsystem or pathway that their identifiers have in BiGG, VMH, KEGG or MetaCyc, so a group may be only a fragment of its pathway.

1. hydrogenase (ubiquinone-8: 2 protons) (rxn10118_c), EC 1.18.99.1
   2 H+ [cytosol] + H2 [cytosol] + Ubiquinone-8 [cytosol] → 2 H+ [extracellular] + Ubiquinol-8 [cytosol]
   Genes: 1590_._167_._peg_._3014

2. L-methionine R-oxide transport via ABC system (rxn05614_c)
   H2O [cytosol] + ATP [cytosol] + L-methionine R-oxide [extracellular] → ADP [cytosol] + Phosphate [cytosol] + H+ [cytosol] + L-methionine R-oxide [cytosol]
   Genes: (1590_._167_._peg_._1449 or 1590_._167_._peg_._2130) and (1590_._167_._peg_._1450 or 1590_._167_._peg_._2129)

3. Lead (Pb+2) ABC transporter (rxn10344_c)
   H2O [cytosol] + ATP [cytosol] + Pb [cytosol] → ADP [cytosol] + Phosphate [cytosol] + H+ [cytosol] + Pb [extracellular]
   Genes: 1590_._167_._peg_._170 or 1590_._167_._peg_._2276 or 1590_._167_._peg_._791

4. glycine transport in/out via proton symport (rxn05582_c), EC 2.A.3.1.-
   Glycine [extracellular] + H+ [extracellular] ⇌ Glycine [cytosol] + H+ [cytosol]
   Genes: 1590_._167_._peg_._2073 or 1590_._167_._peg_._811 or 1590_._167_._peg_._990

5. oligopeptide-transporting ATPase (rxn05542_c), EC 3.6.3.23, 3.A.1.5.-
   H2O [cytosol] + ATP [cytosol] + L-alanylglycine [extracellular] → ADP [cytosol] + Phosphate [cytosol] + H+ [cytosol] + L-alanylglycine [cytosol]
   Genes: 1590_._167_._peg_._2895 or 1590_._167_._peg_._2897 or 1590_._167_._peg_._2896 or (1590_._167_._peg_._100 or 1590_._167_._peg_._1297 or 1590_._167_._peg_._1638 or 1590_._167_._peg_._1660 or 1590_._167_._peg_._1721 or 1590_._167_._peg_._1812 or 1590_._167_._peg_._1813 or 1590_._167_._peg_._2899)

6. Dipeptide transport via ABC system (ala-thr) (rxn05545_c), EC 3.A.1.5.-
   H2O [cytosol] + ATP [cytosol] + ala-L-Thr-L [extracellular] → ADP [cytosol] + Phosphate [cytosol] + H+ [cytosol] + ala-L-Thr-L [cytosol]
   Genes: 1590_._167_._peg_._2895 or 1590_._167_._peg_._2897 or 1590_._167_._peg_._2896 or (1590_._167_._peg_._100 or 1590_._167_._peg_._1297 or 1590_._167_._peg_._1638 or 1590_._167_._peg_._1660 or 1590_._167_._peg_._1721 or 1590_._167_._peg_._1812 or 1590_._167_._peg_._1813 or 1590_._167_._peg_._2899)

7. Dipeptide transport via ABC system (ala-glu) (rxn05541_c), EC 3.A.1.5.-
   H2O [cytosol] + ATP [cytosol] + ala-L-glu-L [extracellular] → ADP [cytosol] + Phosphate [cytosol] + H+ [cytosol] + ala-L-glu-L [cytosol]
   Genes: 1590_._167_._peg_._2895 or 1590_._167_._peg_._2897 or 1590_._167_._peg_._2896 or (1590_._167_._peg_._100 or 1590_._167_._peg_._1297 or 1590_._167_._peg_._1638 or 1590_._167_._peg_._1660 or 1590_._167_._peg_._1721 or 1590_._167_._peg_._1812 or 1590_._167_._peg_._1813 or 1590_._167_._peg_._2899)

8. salicin transport via PEP:Pyr PTS (rxn05647_c)
   Phosphoenolpyruvate [cytosol] + Salicin [extracellular] ⇌ Pyruvate [cytosol] + Salicin-6P [cytosol]
   Genes: (1590_._167_._peg_._1914 or 1590_._167_._peg_._1918 or 1590_._167_._peg_._577) and (1590_._167_._peg_._1914 or 1590_._167_._peg_._1918 or 1590_._167_._peg_._577) and (1590_._167_._peg_._1914 or 1590_._167_._peg_._1918 or 1590_._167_._peg_._577 or 1590_._167_._peg_._898) and 1590_._167_._peg_._2888

9. D-glucosamine transport via PEP:Pyr PTS (rxn05569_c)
   Phosphoenolpyruvate [cytosol] + GLUM [extracellular] ⇌ Pyruvate [cytosol] + D-Glucosamine phosphate [cytosol]
   Genes: 1590_._167_._peg_._2888

10. D-fructose transport via PEP:Pyr PTS (rxn05560_c)
   Phosphoenolpyruvate [cytosol] + D-Fructose [extracellular] ⇌ Pyruvate [cytosol] + D-fructose-1-phosphate [cytosol]
   Genes: 1590_._167_._peg_._2888 and 1590_._167_._peg_._747 and 1590_._167_._peg_._747 and 1590_._167_._peg_._747

11. mannitol transport via PEP:Pyr PTS (rxn05617_c)
   Phosphoenolpyruvate [cytosol] + D-Mannitol [extracellular] ⇌ Pyruvate [cytosol] + D-mannitol-1-phosphate [cytosol]
   Genes: 1590_._167_._peg_._1839 and 1590_._167_._peg_._1839 and 1590_._167_._peg_._1841 and 1590_._167_._peg_._2888

12. maltose transport via PEP:Pyr PTS (rxn05607_c)
   Phosphoenolpyruvate [cytosol] + Maltose [extracellular] ⇌ Pyruvate [cytosol] + maltose-6-phosphate [cytosol]
   Genes: 1590_._167_._peg_._2888

13. sucrose transport via PEP:Pyr PTS (rxn05655_c)
   Phosphoenolpyruvate [cytosol] + Sucrose [extracellular] ⇌ Pyruvate [cytosol] + 6-Phosphosucrose [cytosol]
   Genes: (1590_._167_._peg_._1114 or 1590_._167_._peg_._1801) and (1590_._167_._peg_._1114 or 1590_._167_._peg_._1801) and 1590_._167_._peg_._2888

14. Galactitol transport via PEP:Pyr PTS (rxn05567_c)
   Phosphoenolpyruvate [cytosol] + Dulcose [extracellular] ⇌ Pyruvate [cytosol] + Galactitol 1-phosphate [cytosol]
   Genes: 1590_._167_._peg_._1896 and 1590_._167_._peg_._1897 and 1590_._167_._peg_._2888

15. N-Acetyl-D-glucosamine transport via PEP:Pyr PTS (rxn05485_c)
   Phosphoenolpyruvate [cytosol] + N-Acetyl-D-glucosamine [extracellular] ⇌ Pyruvate [cytosol] + N-Acetyl-D-glucosamine 6-phosphate [cytosol]
   Genes: (1590_._167_._peg_._2673 or 1590_._167_._peg_._2818) and (1590_._167_._peg_._2673 or 1590_._167_._peg_._2818) and 1590_._167_._peg_._2888

16. arbutin transport via PEP:Pyr PTS (rxn05501_c)
   Phosphoenolpyruvate [cytosol] + Ursin [extracellular] ⇌ Pyruvate [cytosol] + Arbutin-6P [cytosol]
   Genes: (1590_._167_._peg_._1914 or 1590_._167_._peg_._1918 or 1590_._167_._peg_._577) and (1590_._167_._peg_._1914 or 1590_._167_._peg_._1918 or 1590_._167_._peg_._577) and (1590_._167_._peg_._1914 or 1590_._167_._peg_._1918 or 1590_._167_._peg_._577 or 1590_._167_._peg_._898) and 1590_._167_._peg_._2888

17. D-sorbitol transport via PEP:Pyr PTS (rxn10184_c)
   Phosphoenolpyruvate [cytosol] + Sorbitol [extracellular] ⇌ Pyruvate [cytosol] + Sorbitol 6-phosphate [cytosol]
   Genes: 1590_._167_._peg_._1609 and 1590_._167_._peg_._1611 and 1590_._167_._peg_._2888

18. D-mannose transport via PEP:Pyr PTS (rxn05610_c)
   Phosphoenolpyruvate [cytosol] + D-Mannose [extracellular] ⇌ Pyruvate [cytosol] + D-mannose-6-phosphate [cytosol]
   Genes: 1590_._167_._peg_._204 or ((1590_._167_._peg_._202 or 1590_._167_._peg_._207 or 1590_._167_._peg_._208) and (1590_._167_._peg_._202 or 1590_._167_._peg_._207 or 1590_._167_._peg_._208) and 1590_._167_._peg_._203 and 1590_._167_._peg_._2888)

19. D-glucose transport via PEP:Pyr PTS (rxn05226_c)
   D-Glucose [extracellular] + Phosphoenolpyruvate [cytosol] ⇌ Pyruvate [cytosol] + D-glucose-6-phosphate [cytosol]
   Genes: 1590_._167_._peg_._2888

20. trehalose transport via PEP:Pyr PTS (rxn02005_c)
   Phosphoenolpyruvate [cytosol] + TRHL [extracellular] ⇌ Pyruvate [cytosol] + Trehalose 6-phosphate [cytosol]
   Genes: (1590_._167_._peg_._1095 or 1590_._167_._peg_._1539 or 1590_._167_._peg_._1540) and (1590_._167_._peg_._1095 or 1590_._167_._peg_._1539 or 1590_._167_._peg_._1540) and 1590_._167_._peg_._2888

21. cellobiose transport via PEP:Pyr PTS (rxn05518_c)
   Phosphoenolpyruvate [cytosol] + CELB [extracellular] ⇌ Pyruvate [cytosol] + cellobiose 6-phoshate [cytosol]
   Genes: ((1590_._167_._peg_._1187 or 1590_._167_._peg_._1370 or 1590_._167_._peg_._1523 or 1590_._167_._peg_._1556 or 1590_._167_._peg_._1923 or 1590_._167_._peg_._23 or 1590_._167_._peg_._26 or 1590_._167_._peg_._3004 or 1590_._167_._peg_._897) and (1590_._167_._peg_._2597 or 1590_._167_._peg_._899)) or (1590_._167_._peg_._1369 or 1590_._167_._peg_._2598 or 1590_._167_._peg_._898)

22. Cadmium-translocating P-type ATPase (rxn05516_c), EC 3.6.3.3, 3.6.3.46, 3.A.3.-.-
   H2O [cytosol] + ATP [cytosol] + Cd2+ [cytosol] → ADP [cytosol] + Phosphate [cytosol] + H+ [cytosol] + Cd2+ [extracellular]
   Genes: 1590_._167_._peg_._170 or 1590_._167_._peg_._2276 or 1590_._167_._peg_._791

23. ATP phosphohydrolase (glycerol-3-phosphate-importing) (rxn05158_c), EC 3.6.3.20, 7.6.2.j
   H2O [cytosol] + ATP [cytosol] + Glycerol-3-phosphate [extracellular] → ADP [cytosol] + Phosphate [cytosol] + H+ [cytosol] + Glycerol-3-phosphate [cytosol]
   Genes: 1590_._167_._peg_._950 or 1590_._167_._peg_._951

24. H2Ot5 (rxn05319_c)
   H2O [cytosol] → H2O [extracellular]

25. Na+/glutamate symport (rxn05298_c)
   L-Glutamate [extracellular] + Na+ [extracellular] ⇌ L-Glutamate [cytosol] + Na+ [cytosol]
   Genes: 1590_._167_._peg_._2685

26. L-arabinose transport via proton symport (rxn05500_c)
   H+ [extracellular] + L-Arabinose [extracellular] ⇌ H+ [cytosol] + L-Arabinose [cytosol]
   Genes: 1590_._167_._peg_._1886

27. oligopeptide-transporting ATPase (rxn05539_c), EC 3.6.3.23, 3.A.1.5.-
   H2O [cytosol] + ATP [cytosol] + Cys-Gly [extracellular] → ADP [cytosol] + Phosphate [cytosol] + H+ [cytosol] + Cys-Gly [cytosol]
   Genes: 1590_._167_._peg_._2895 or 1590_._167_._peg_._2897 or 1590_._167_._peg_._2896 or (1590_._167_._peg_._100 or 1590_._167_._peg_._1297 or 1590_._167_._peg_._1638 or 1590_._167_._peg_._1660 or 1590_._167_._peg_._1721 or 1590_._167_._peg_._1812 or 1590_._167_._peg_._1813 or 1590_._167_._peg_._2899)

28. D-gluconate transport via proton symport, reversible (rxn05571_c)
   H+ [extracellular] + GLCN [extracellular] ⇌ H+ [cytosol] + GLCN [cytosol]
   Genes: 1590_._167_._peg_._2910

29. Ammonia transport via diffusion (rxn05466_c)
   NH3 [extracellular] ⇌ NH3 [cytosol]
   Genes: 1590_._167_._peg_._3129

30. iron (II) transport via ABC system (rxn05555_c)
   H2O [cytosol] + ATP [cytosol] + Fe2+ [extracellular] → ADP [cytosol] + Phosphate [cytosol] + H+ [cytosol] + Fe2+ [cytosol]
   Genes: 1590_._167_._peg_._839

31. oligopeptide-transporting ATPase (rxn05535_c), EC 3.6.3.23, 3.A.1.5.-
   H2O [cytosol] + ATP [cytosol] + Gly-Met [extracellular] → ADP [cytosol] + Phosphate [cytosol] + H+ [cytosol] + Gly-Met [cytosol]
   Genes: 1590_._167_._peg_._2895 or 1590_._167_._peg_._2897 or 1590_._167_._peg_._2896 or (1590_._167_._peg_._100 or 1590_._167_._peg_._1297 or 1590_._167_._peg_._1638 or 1590_._167_._peg_._1660 or 1590_._167_._peg_._1721 or 1590_._167_._peg_._1812 or 1590_._167_._peg_._1813 or 1590_._167_._peg_._2899)

32. phosphate-transporting ATPase (rxn05145_c), EC 3.6.3.27, 3.A.1.7.-, 7.3.2.1
   H2O [cytosol] + ATP [cytosol] + Phosphate [extracellular] ⇌ ADP [cytosol] + 2 Phosphate [cytosol] + H+ [cytosol]
   Genes: (1590_._167_._peg_._1247 or 1590_._167_._peg_._1257) and (1590_._167_._peg_._1260 or 1590_._167_._peg_._1261) and 1590_._167_._peg_._1258 and 1590_._167_._peg_._1259

33. nonpolar-amino-acid-transporting ATPase (rxn05219_c), EC 3.6.3.22
   H2O [cytosol] + ATP [cytosol] + L-Methionine [extracellular] → ADP [cytosol] + Phosphate [cytosol] + L-Methionine [cytosol] + H+ [cytosol]
   Genes: (1590_._167_._peg_._1449 or 1590_._167_._peg_._2130) and (1590_._167_._peg_._1450 or 1590_._167_._peg_._2129)

34. cytochrome oxidase bo3 (ubiquinol-8: 2.5 protons) (rxn10113_c)
   0.5 O2 [cytosol] + 2.5 H+ [cytosol] + Ubiquinol-8 [cytosol] → H2O [cytosol] + 2.5 H+ [extracellular] + Ubiquinone-8 [cytosol]
   Genes: 1590_._167_._peg_._3014 and 1590_._167_._peg_._3015

35. Choline ABC transport (rxn05184_c)
   H2O [cytosol] + ATP [cytosol] + Choline sulfate [extracellular] → ADP [cytosol] + Phosphate [cytosol] + H+ [cytosol] + Choline sulfate [cytosol]
   Genes: 1590_._167_._peg_._2412

36. zinc transport via ABC system (rxn05150_c), EC 3.A.1.15.-, 7.2.2.s
   H2O [cytosol] + ATP [cytosol] + Zn2+ [extracellular] → ADP [cytosol] + Phosphate [cytosol] + Zn2+ [cytosol] + H+ [cytosol]
   Genes: 1590_._167_._peg_._49

37. choline transport via ABC system (rxn05159_c)
   H2O [cytosol] + ATP [cytosol] + Choline [extracellular] → ADP [cytosol] + Phosphate [cytosol] + H+ [cytosol] + Choline [cytosol]
   Genes: 1590_._167_._peg_._2412

38. oligopeptide-transporting ATPase (rxn05533_c), EC 3.6.3.23, 3.A.1.5.-
   H2O [cytosol] + ATP [cytosol] + ala-L-asp-L [extracellular] → ADP [cytosol] + Phosphate [cytosol] + H+ [cytosol] + ala-L-asp-L [cytosol]
   Genes: 1590_._167_._peg_._2895 or 1590_._167_._peg_._2897 or 1590_._167_._peg_._2896 or (1590_._167_._peg_._100 or 1590_._167_._peg_._1297 or 1590_._167_._peg_._1638 or 1590_._167_._peg_._1660 or 1590_._167_._peg_._1721 or 1590_._167_._peg_._1812 or 1590_._167_._peg_._1813 or 1590_._167_._peg_._2899)

39. Gly-Phe ABC transporters (rxn12850_c), EC 3.A.1.5.-
   H2O [cytosol] + ATP [cytosol] + Gly-Phe [extracellular] → ADP [cytosol] + Phosphate [cytosol] + H+ [cytosol] + Gly-Phe [cytosol]
   Genes: 1590_._167_._peg_._2895 or 1590_._167_._peg_._2897 or 1590_._167_._peg_._2896 or (1590_._167_._peg_._100 or 1590_._167_._peg_._1297 or 1590_._167_._peg_._1638 or 1590_._167_._peg_._1660 or 1590_._167_._peg_._1721 or 1590_._167_._peg_._1812 or 1590_._167_._peg_._1813 or 1590_._167_._peg_._2899)

40. D-serine transport via proton symport (rxn05649_c), EC 2.A.3.1.-
   H+ [extracellular] + D-Serine [extracellular] ⇌ H+ [cytosol] + D-Serine [cytosol]
   Genes: 1590_._167_._peg_._2073 or 1590_._167_._peg_._811 or 1590_._167_._peg_._990

41. SERt2 (rxn05307_c), EC 2.A.42.-.-
   L-Serine [extracellular] + H+ [extracellular] ⇌ L-Serine [cytosol] + H+ [cytosol]
   Genes: (1590_._167_._peg_._2073 or 1590_._167_._peg_._811 or 1590_._167_._peg_._990) or 1590_._167_._peg_._70

42. D-xylose transport in via proton symport (rxn05671_c)
   H+ [extracellular] + Xylose [extracellular] ⇌ H+ [cytosol] + Xylose [cytosol]
   Genes: 1590_._167_._peg_._1886 or (1590_._167_._peg_._3145 or 1590_._167_._peg_._492)

43. ferrichrome transport via ABC system (rxn05188_c)
   H2O [cytosol] + ATP [cytosol] + Ferrichrome [extracellular] → ADP [cytosol] + Phosphate [cytosol] + H+ [cytosol] + Ferrichrome [cytosol]
   Genes: 1590_._167_._peg_._2232

44. D-methionine transport via ABC system (rxn05183_c), EC 7.4.2.j
   H2O [cytosol] + ATP [cytosol] + D-Methionine [extracellular] → ADP [cytosol] + Phosphate [cytosol] + H+ [cytosol] + D-Methionine [cytosol]
   Genes: (1590_._167_._peg_._1449 or 1590_._167_._peg_._2130) and (1590_._167_._peg_._1450 or 1590_._167_._peg_._2129)

45. Butyro-betaine ABC transport (rxn05193_c)
   H2O [cytosol] + ATP [cytosol] + Butyro-betaine [extracellular] → ADP [cytosol] + Phosphate [cytosol] + H+ [cytosol] + Butyro-betaine [cytosol]
   Genes: 1590_._167_._peg_._3113 and 1590_._167_._peg_._3114 and 1590_._167_._peg_._3114

46. Gly-Cys ABC transporters (rxn12848_c), EC 3.A.1.5.-
   H2O [cytosol] + ATP [cytosol] + Gly-Cys [extracellular] → ADP [cytosol] + Phosphate [cytosol] + H+ [cytosol] + Gly-Cys [cytosol]
   Genes: 1590_._167_._peg_._2895 or 1590_._167_._peg_._2897 or 1590_._167_._peg_._2896 or (1590_._167_._peg_._100 or 1590_._167_._peg_._1297 or 1590_._167_._peg_._1638 or 1590_._167_._peg_._1660 or 1590_._167_._peg_._1721 or 1590_._167_._peg_._1812 or 1590_._167_._peg_._1813 or 1590_._167_._peg_._2899)

47. Xanthine ion-coupled transport (rxn05202_c), EC 2.A.40.-.-
   H+ [extracellular] + XAN [extracellular] ⇌ H+ [cytosol] + XAN [cytosol]
   Genes: 1590_._167_._peg_._2534

48. oligopeptide-transporting ATPase (rxn05547_c), EC 3.6.3.23, 3.A.1.5.-
   H2O [cytosol] + ATP [cytosol] + Gly-Gln [extracellular] → ADP [cytosol] + Phosphate [cytosol] + H+ [cytosol] + Gly-Gln [cytosol]
   Genes: 1590_._167_._peg_._2895 or 1590_._167_._peg_._2897 or 1590_._167_._peg_._2896 or (1590_._167_._peg_._100 or 1590_._167_._peg_._1297 or 1590_._167_._peg_._1638 or 1590_._167_._peg_._1660 or 1590_._167_._peg_._1721 or 1590_._167_._peg_._1812 or 1590_._167_._peg_._1813 or 1590_._167_._peg_._2899)

49. allantoin transport in via proton symport (rxn05682_c)
   H+ [extracellular] + Allantoin [extracellular] ⇌ H+ [cytosol] + Allantoin [cytosol]
   Genes: 1590_._167_._peg_._783

50. riboflavin transport in via proton symport (rxn05645_c)
   H+ [extracellular] + Riboflavin [extracellular] ⇌ H+ [cytosol] + Riboflavin [cytosol]
   Genes: 1590_._167_._peg_._351

51. D-alanine transport via proton symport (rxn05494_c), EC 2.A.3.1.-
   H+ [extracellular] + D-Alanine [extracellular] ⇌ H+ [cytosol] + D-Alanine [cytosol]
   Genes: (1590_._167_._peg_._2073 or 1590_._167_._peg_._811 or 1590_._167_._peg_._990) or (1590_._167_._peg_._2073 or 1590_._167_._peg_._811 or 1590_._167_._peg_._990)

52. D-galactose transport in via proton symport (rxn05566_c)
   H+ [extracellular] + Galactose [extracellular] ⇌ H+ [cytosol] + Galactose [cytosol]
   Genes: 1590_._167_._peg_._1886

53. cytosine transport in via proton symport (rxn05527_c)
   H+ [extracellular] + Cytosine [extracellular] ⇌ H+ [cytosol] + Cytosine [cytosol]
   Genes: 1590_._167_._peg_._783

54. Na+/malate symporter (rxn05207_c)
   L-Malate [extracellular] + Na+ [extracellular] ⇌ L-Malate [cytosol] + Na+ [cytosol]
   Genes: 1590_._167_._peg_._1689 or 1590_._167_._peg_._394

55. a-ketoglutarate/malate translocator, extracellular (rxn09699_c)
   2-Oxoglutarate [cytosol] + L-Malate [extracellular] ⇌ 2-Oxoglutarate [extracellular] + L-Malate [cytosol]
   Genes: 1590_._167_._peg_._405

56. Transport of a-ketoglutarate, extracellular (rxn05493_c), EC 2.A.1.6.-
   2-Oxoglutarate [extracellular] + H+ [extracellular] ⇌ 2-Oxoglutarate [cytosol] + H+ [cytosol]
   Genes: 1590_._167_._peg_._1689 or 1590_._167_._peg_._394

57. Maltose permease MAL31 (rxn05605_c), EC 2.A.56.-.-
   H+ [extracellular] + L-Malate [extracellular] ⇌ H+ [cytosol] + L-Malate [cytosol]
   Genes: 1590_._167_._peg_._1689 or 1590_._167_._peg_._394

58. Thiamine transporter (rxn09657_c)
   H+ [extracellular] + Thiamin [extracellular] ⇌ H+ [cytosol] + Thiamin [cytosol]
   Genes: 1590_._167_._peg_._783

59. L-lactate reversible transport via proton symport (rxn05602_c)
   H+ [extracellular] + L-Lactate [extracellular] ⇌ H+ [cytosol] + L-Lactate [cytosol]
   Genes: 1590_._167_._peg_._155

60. L-lysine reversible transport via proton symport (rxn09674_c)
   L-Lysine [extracellular] + H+ [extracellular] ⇌ L-Lysine [cytosol] + H+ [cytosol]
   Genes: 1590_._167_._peg_._468

61. Glycine betaine transport via ABC system (rxn05181_c), EC 3.A.1.12.-
   H2O [cytosol] + ATP [cytosol] + BET [extracellular] → ADP [cytosol] + Phosphate [cytosol] + H+ [cytosol] + BET [cytosol]
   Genes: (1590_._167_._peg_._3113 and 1590_._167_._peg_._3114 and 1590_._167_._peg_._3114) or 1590_._167_._peg_._3113

62. Gly-Try ABC transporters (rxn12851_c), EC 3.A.1.5.-
   H2O [cytosol] + ATP [cytosol] + Gly-Tyr [extracellular] → ADP [cytosol] + Phosphate [cytosol] + H+ [cytosol] + Gly-Tyr [cytosol]
   Genes: 1590_._167_._peg_._2895 or 1590_._167_._peg_._2897 or 1590_._167_._peg_._2896 or (1590_._167_._peg_._100 or 1590_._167_._peg_._1297 or 1590_._167_._peg_._1638 or 1590_._167_._peg_._1660 or 1590_._167_._peg_._1721 or 1590_._167_._peg_._1812 or 1590_._167_._peg_._1813 or 1590_._167_._peg_._2899)

63. ATP phosphohydrolase (ferric-ion-transporting) (rxn05195_c), EC 3.6.3.30, 7.2.2.e
   H2O [cytosol] + ATP [cytosol] + fe3 [extracellular] → ADP [cytosol] + Phosphate [cytosol] + H+ [cytosol] + fe3 [cytosol]

64. Proton sodium antiport (rxn05209_c)
   H+ [cytosol] + Na+ [extracellular] ⇌ H+ [extracellular] + Na+ [cytosol]
   Genes: (1590_._167_._peg_._1879 or 1590_._167_._peg_._2692 or 1590_._167_._peg_._3089) or (1590_._167_._peg_._1325 or 1590_._167_._peg_._2456 or 1590_._167_._peg_._2508 or 1590_._167_._peg_._561) or (1590_._167_._peg_._1325 or 1590_._167_._peg_._2456 or 1590_._167_._peg_._2508 or 1590_._167_._peg_._561)

65. manganese transport in via proton symport (rxn05618_c), EC 2.A.55.-.-
   Mn2+ [extracellular] + H+ [extracellular] → Mn2+ [cytosol] + H+ [cytosol]
   Genes: 1590_._167_._peg_._1533 or 1590_._167_._peg_._2838 or 1590_._167_._peg_._974

66. cobalt transport in/out via permease (no H+) (rxn10474_c)
   Co2+ [cytosol] ⇌ Co2+ [extracellular]
   Genes: 1590_._167_._peg_._652

67. arsenobetaine transport in via ABC system (rxn05504_c)
   H2O [cytosol] + ATP [cytosol] + ARSENOBETAINE [extracellular] → ADP [cytosol] + Phosphate [cytosol] + H+ [cytosol] + ARSENOBETAINE [cytosol]
   Genes: 1590_._167_._peg_._3113 and 1590_._167_._peg_._3114 and 1590_._167_._peg_._3114

68. L-methionine S-oxide transport via ABC system (rxn05613_c)
   H2O [cytosol] + ATP [cytosol] + L-Methionine S-oxide [extracellular] → ADP [cytosol] + Phosphate [cytosol] + H+ [cytosol] + L-Methionine S-oxide [cytosol]
   Genes: (1590_._167_._peg_._1449 or 1590_._167_._peg_._2130) and (1590_._167_._peg_._1450 or 1590_._167_._peg_._2129)

69. Mercury (Hg+2) ABC transporter (rxn10343_c)
   H2O [cytosol] + ATP [cytosol] + Hg2+ [cytosol] → ADP [cytosol] + Phosphate [cytosol] + H+ [cytosol] + Hg2+ [extracellular]
   Genes: 1590_._167_._peg_._170 or 1590_._167_._peg_._2276 or 1590_._167_._peg_._791

70. oligopeptide-transporting ATPase (rxn05544_c), EC 3.6.3.23, 3.A.1.5.-
   H2O [cytosol] + ATP [cytosol] + Ala-Leu [extracellular] → ADP [cytosol] + Phosphate [cytosol] + H+ [cytosol] + Ala-Leu [cytosol]
   Genes: 1590_._167_._peg_._2895 or 1590_._167_._peg_._2897 or 1590_._167_._peg_._2896 or (1590_._167_._peg_._100 or 1590_._167_._peg_._1297 or 1590_._167_._peg_._1638 or 1590_._167_._peg_._1660 or 1590_._167_._peg_._1721 or 1590_._167_._peg_._1812 or 1590_._167_._peg_._1813 or 1590_._167_._peg_._2899)

71. oligopeptide-transporting ATPase (rxn05537_c), EC 3.6.3.23
   H2O [cytosol] + ATP [cytosol] + gly-asp-L [extracellular] → ADP [cytosol] + Phosphate [cytosol] + H+ [cytosol] + gly-asp-L [cytosol]
   Genes: 1590_._167_._peg_._2895 or 1590_._167_._peg_._2897 or 1590_._167_._peg_._2896 or (1590_._167_._peg_._100 or 1590_._167_._peg_._1297 or 1590_._167_._peg_._1638 or 1590_._167_._peg_._1660 or 1590_._167_._peg_._1721 or 1590_._167_._peg_._1812 or 1590_._167_._peg_._1813 or 1590_._167_._peg_._2899)

72. cytochrome oxidase bd (menaquinol-8: 2 protons) (rxn10806_c)
   0.5 O2 [cytosol] + 2 H+ [cytosol] + Menaquinol 8 [cytosol] → H2O [cytosol] + 2 H+ [extracellular] + Menaquinone 8 [cytosol]
   Genes: 1590_._167_._peg_._3014 or 1590_._167_._peg_._3015

73. monosaccharide-transporting ATPase (rxn05160_c), EC 3.6.3.17
   H2O [cytosol] + ATP [cytosol] + D-Ribose [extracellular] → ADP [cytosol] + Phosphate [cytosol] + H+ [cytosol] + D-Ribose [cytosol]
   Genes: 1590_._167_._peg_._1615

74. Hypoxanthine ion-coupled transport (rxn05201_c)
   H+ [extracellular] + HYXN [extracellular] ⇌ H+ [cytosol] + HYXN [cytosol]
   Genes: 1590_._167_._peg_._2536 or 1590_._167_._peg_._607

75. Crotono-betaine ABC transport (rxn05192_c)
   H2O [cytosol] + ATP [cytosol] + crotonobetaine [extracellular] → ADP [cytosol] + Phosphate [cytosol] + H+ [cytosol] + crotonobetaine [cytosol]
   Genes: 1590_._167_._peg_._3113 and 1590_._167_._peg_._3114 and 1590_._167_._peg_._3114

76. Dipeptide transport via ABC system (gly-pro-L) (rxn05538_c), EC 3.A.1.5.-
   H2O [cytosol] + ATP [cytosol] + gly-pro-L [extracellular] → ADP [cytosol] + Phosphate [cytosol] + H+ [cytosol] + gly-pro-L [cytosol]
   Genes: 1590_._167_._peg_._2895 or 1590_._167_._peg_._2897 or 1590_._167_._peg_._2896 or (1590_._167_._peg_._100 or 1590_._167_._peg_._1297 or 1590_._167_._peg_._1638 or 1590_._167_._peg_._1660 or 1590_._167_._peg_._1721 or 1590_._167_._peg_._1812 or 1590_._167_._peg_._1813 or 1590_._167_._peg_._2899)

77. Gly-Leu ABC transporters (rxn12849_c), EC 3.A.1.5.-
   H2O [cytosol] + ATP [cytosol] + Gly-Leu [extracellular] → ADP [cytosol] + Phosphate [cytosol] + H+ [cytosol] + Gly-Leu [cytosol]
   Genes: 1590_._167_._peg_._2895 or 1590_._167_._peg_._2897 or 1590_._167_._peg_._2896 or (1590_._167_._peg_._100 or 1590_._167_._peg_._1297 or 1590_._167_._peg_._1638 or 1590_._167_._peg_._1660 or 1590_._167_._peg_._1721 or 1590_._167_._peg_._1812 or 1590_._167_._peg_._1813 or 1590_._167_._peg_._2899)

78. Biotin ABC transporter (rxn05223_c)
   H2O [cytosol] + ATP [cytosol] + BIOT [extracellular] → ADP [cytosol] + Phosphate [cytosol] + H+ [cytosol] + BIOT [cytosol]
   Genes: 1590_._167_._peg_._3140

79. ABC-type manganese permease complex (rxn05149_c), EC 3.6.3.35, 3.A.1.15.-, 7.2.2.c
   H2O [cytosol] + ATP [cytosol] + Mn2+ [extracellular] → ADP [cytosol] + Phosphate [cytosol] + Mn2+ [cytosol] + H+ [cytosol]
   Genes: 1590_._167_._peg_._397 and 1590_._167_._peg_._398 and 1590_._167_._peg_._399

80. O2 transport via diffusion (rxn05468_c)
   O2 [extracellular] ⇌ O2 [cytosol]

81. Dipeptide transport via ABC system (gly-glu) (rxn05534_c)
   H2O [cytosol] + ATP [cytosol] + gly-glu-L [extracellular] → ADP [cytosol] + Phosphate [cytosol] + H+ [cytosol] + gly-glu-L [cytosol]
   Genes: 1590_._167_._peg_._2895 or 1590_._167_._peg_._2897 or 1590_._167_._peg_._2896 or (1590_._167_._peg_._100 or 1590_._167_._peg_._1297 or 1590_._167_._peg_._1638 or 1590_._167_._peg_._1660 or 1590_._167_._peg_._1721 or 1590_._167_._peg_._1812 or 1590_._167_._peg_._1813 or 1590_._167_._peg_._2899)

82. oligopeptide-transporting ATPase (rxn05540_c), EC 3.6.3.23, 3.A.1.5.-
   H2O [cytosol] + ATP [cytosol] + Ala-Gln [extracellular] → ADP [cytosol] + Phosphate [cytosol] + H+ [cytosol] + Ala-Gln [cytosol]
   Genes: 1590_._167_._peg_._2895 or 1590_._167_._peg_._2897 or 1590_._167_._peg_._2896 or (1590_._167_._peg_._100 or 1590_._167_._peg_._1297 or 1590_._167_._peg_._1638 or 1590_._167_._peg_._1660 or 1590_._167_._peg_._1721 or 1590_._167_._peg_._1812 or 1590_._167_._peg_._1813 or 1590_._167_._peg_._2899)

83. Uracil permease (rxn05197_c), EC 2.A.40.-.-
   H+ [extracellular] + Uracil [extracellular] ⇌ H+ [cytosol] + Uracil [cytosol]
   Genes: 1590_._167_._peg_._783 or 1590_._167_._peg_._1432

84. ATP phosphohydrolase (polar-amino-acid-importing) (rxn05155_c), EC 3.6.3.21, 7.4.2.1
   H2O [cytosol] + ATP [cytosol] + L-Glutamine [extracellular] → ADP [cytosol] + Phosphate [cytosol] + L-Glutamine [cytosol] + H+ [cytosol]
   Genes: 1590_._167_._peg_._583

85. Dipeptide transport via ABC system (met-ala) (rxn05536_c), EC 3.A.1.5.-
   H2O [cytosol] + ATP [cytosol] + met-L-ala-L [extracellular] → ADP [cytosol] + Phosphate [cytosol] + H+ [cytosol] + met-L-ala-L [cytosol]
   Genes: 1590_._167_._peg_._2895 or 1590_._167_._peg_._2897 or 1590_._167_._peg_._2896 or (1590_._167_._peg_._100 or 1590_._167_._peg_._1297 or 1590_._167_._peg_._1638 or 1590_._167_._peg_._1660 or 1590_._167_._peg_._1721 or 1590_._167_._peg_._1812 or 1590_._167_._peg_._1813 or 1590_._167_._peg_._2899)

86. Dipeptide transport via ABC system (gly-asn) (rxn05546_c), EC 3.A.1.5.-
   H2O [cytosol] + ATP [cytosol] + gly-asn-L [extracellular] → ADP [cytosol] + Phosphate [cytosol] + H+ [cytosol] + gly-asn-L [cytosol]
   Genes: 1590_._167_._peg_._2895 or 1590_._167_._peg_._2897 or 1590_._167_._peg_._2896 or (1590_._167_._peg_._100 or 1590_._167_._peg_._1297 or 1590_._167_._peg_._1638 or 1590_._167_._peg_._1660 or 1590_._167_._peg_._1721 or 1590_._167_._peg_._1812 or 1590_._167_._peg_._1813 or 1590_._167_._peg_._2899)

87. Potassium uptake (rxn05206_c), EC 1.A.1.-.-
   K+ [extracellular] ⇌ K+ [cytosol]
   Genes: 1590_._167_._peg_._1009

88. oligopeptide-transporting ATPase (rxn05543_c), EC 3.6.3.23, 3.A.1.5.-
   H2O [cytosol] + ATP [cytosol] + Ala-His [extracellular] → ADP [cytosol] + Phosphate [cytosol] + H+ [cytosol] + Ala-His [cytosol]
   Genes: 1590_._167_._peg_._2895 or 1590_._167_._peg_._2897 or 1590_._167_._peg_._2896 or (1590_._167_._peg_._100 or 1590_._167_._peg_._1297 or 1590_._167_._peg_._1638 or 1590_._167_._peg_._1660 or 1590_._167_._peg_._1721 or 1590_._167_._peg_._1812 or 1590_._167_._peg_._1813 or 1590_._167_._peg_._2899)

89. thiamine transport via ABC system (rxn05177_c), EC 7.6.2.p
   H2O [cytosol] + ATP [cytosol] + Thiamin [extracellular] → ADP [cytosol] + Phosphate [cytosol] + H+ [cytosol] + Thiamin [cytosol]
   Genes: 1590_._167_._peg_._1828 and 1590_._167_._peg_._1829

90. CO2 transporter via diffusion (rxn05467_c)
   CO2 [extracellular] ⇌ CO2 [cytosol]

91. calcium transport in/out via proton antiporter (rxn05514_c), EC 2.A.19.-.-
   Ca2+ [extracellular] + H+ [cytosol] → Ca2+ [cytosol] + H+ [extracellular]

92. Menaquinone transport (rxn12664_c)
   Menaquinone 7 [extracellular] → Menaquinone 7 [cytosol]

93. spermidine transport via ABC system (rxn05175_c), EC 3.6.3.31
   H2O [cytosol] + ATP [cytosol] + Spermidine [extracellular] → ADP [cytosol] + Phosphate [cytosol] + H+ [cytosol] + Spermidine [cytosol]

94. NMN permease (rxn10181_c)
   Nicotinamide ribonucleotide [extracellular] → Nicotinamide ribonucleotide [cytosol]

95. Pantothenate sodium symporter (rxn10180_c)
   PAN [extracellular] + Na+ [extracellular] → PAN [cytosol] + Na+ [cytosol]

96. Octadecanoate transport via proton symport (rxn10161_c)
   H+ [extracellular] + ocdca [extracellular] → H+ [cytosol] + ocdca [cytosol]

97. nonpolar-amino-acid-transporting ATPase (rxn05179_c), EC 3.6.3.22
   H2O [cytosol] + ATP [cytosol] + L-Isoleucine [extracellular] → ADP [cytosol] + Phosphate [cytosol] + H+ [cytosol] + L-Isoleucine [cytosol]

98. chlorideion transport out via diffusion (rxn10473_c)
   Cl- [extracellular] → Cl- [cytosol]

99. Heme transport via ABC system (rxn05148_c)
   H2O [cytosol] + ATP [cytosol] + Heme [extracellular] → ADP [cytosol] + Phosphate [cytosol] + Heme [cytosol] + H+ [cytosol]

100. nonpolar-amino-acid-transporting ATPase (rxn05168_c), EC 3.6.3.22
   H2O [cytosol] + ATP [cytosol] + L-Valine [extracellular] → ADP [cytosol] + Phosphate [cytosol] + H+ [cytosol] + L-Valine [cytosol]

101. sulfate transport in via proton symport (rxn05651_c), EC 2.A.53.-.-
   Sulfate [extracellular] + H+ [extracellular] → Sulfate [cytosol] + H+ [cytosol]

102. ATP-dependent permease AUS1 (rxn12860_c)
   Lanosterol [extracellular] → Lanosterol [cytosol]

103. folate transport via proton simport (rxn05255_c)
   H+ [extracellular] + Folate [extracellular] → H+ [cytosol] + Folate [cytosol]

104. Copper transport via ABC system (rxn10481_c)
   H2O [cytosol] + ATP [cytosol] + Cu2+ [extracellular] → ADP [cytosol] + Phosphate [cytosol] + Cu2+ [cytosol] + H+ [cytosol]
   Genes: 1590_._167_._peg_._170 or 1590_._167_._peg_._2276 or 1590_._167_._peg_._791

105. Copper-transporting ATPase (rxn05528_c), EC 3.6.3.-, 3.6.3.4, 3.A.3.-.-
   H2O [cytosol] + ATP [cytosol] + Cu2+ [cytosol] → ADP [cytosol] + Phosphate [cytosol] + Cu2+ [extracellular] + H+ [cytosol]
   Genes: 1590_._167_._peg_._170 or 1590_._167_._peg_._2276 or 1590_._167_._peg_._791

106. Mg2+-importing ATPase (rxn10571_c), EC 3.6.3.2, 7.2.2.m
   H2O [cytosol] + ATP [cytosol] + Mg [extracellular] → ADP [cytosol] + Phosphate [cytosol] + H+ [cytosol] + Mg [cytosol]

107. magnesium transport in/out via permease (no H+) (rxn05616_c), EC 1.A.35.-.-
   Mg [cytosol] ⇌ Mg [extracellular]
   Genes: 1590_._167_._peg_._652

Genes: 1590_._167_._peg_._3014, 1590_._167_._peg_._1449, 1590_._167_._peg_._2130, 1590_._167_._peg_._1450, 1590_._167_._peg_._2129, 1590_._167_._peg_._170, 1590_._167_._peg_._2276, 1590_._167_._peg_._791, 1590_._167_._peg_._2073, 1590_._167_._peg_._811, 1590_._167_._peg_._990, 1590_._167_._peg_._2895, 1590_._167_._peg_._2897, 1590_._167_._peg_._2896, 1590_._167_._peg_._100, 1590_._167_._peg_._1297, 1590_._167_._peg_._1638, 1590_._167_._peg_._1660, 1590_._167_._peg_._1721, 1590_._167_._peg_._1812, 1590_._167_._peg_._1813, 1590_._167_._peg_._2899, 1590_._167_._peg_._1914, 1590_._167_._peg_._1918, 1590_._167_._peg_._577, 1590_._167_._peg_._898, 1590_._167_._peg_._2888, 1590_._167_._peg_._747, 1590_._167_._peg_._950, 1590_._167_._peg_._951, 1590_._167_._peg_._2685, 1590_._167_._peg_._1886, 1590_._167_._peg_._1839, 1590_._167_._peg_._1841, 1590_._167_._peg_._2910, 1590_._167_._peg_._3129, 1590_._167_._peg_._839, 1590_._167_._peg_._1247, 1590_._167_._peg_._1257, 1590_._167_._peg_._1260, 1590_._167_._peg_._1261, 1590_._167_._peg_._1258, 1590_._167_._peg_._1259, 1590_._167_._peg_._3015, 1590_._167_._peg_._2412, 1590_._167_._peg_._49, 1590_._167_._peg_._1114, 1590_._167_._peg_._1801, 1590_._167_._peg_._1896, 1590_._167_._peg_._1897, 1590_._167_._peg_._70, 1590_._167_._peg_._3145, 1590_._167_._peg_._492, 1590_._167_._peg_._2232, 1590_._167_._peg_._2673, 1590_._167_._peg_._2818, 1590_._167_._peg_._3113, 1590_._167_._peg_._3114, 1590_._167_._peg_._2534, 1590_._167_._peg_._783, 1590_._167_._peg_._351, 1590_._167_._peg_._1609, 1590_._167_._peg_._1611, 1590_._167_._peg_._405, 1590_._167_._peg_._1689, 1590_._167_._peg_._394, 1590_._167_._peg_._204, 1590_._167_._peg_._202, 1590_._167_._peg_._207, 1590_._167_._peg_._208, 1590_._167_._peg_._203, 1590_._167_._peg_._155, 1590_._167_._peg_._468, 1590_._167_._peg_._1879, 1590_._167_._peg_._2692, 1590_._167_._peg_._3089, 1590_._167_._peg_._1325, 1590_._167_._peg_._2456, 1590_._167_._peg_._2508, 1590_._167_._peg_._561, 1590_._167_._peg_._1533, 1590_._167_._peg_._2838, 1590_._167_._peg_._974, 1590_._167_._peg_._652, 1590_._167_._peg_._1095, 1590_._167_._peg_._1539, 1590_._167_._peg_._1540, 1590_._167_._peg_._1615, 1590_._167_._peg_._2536, 1590_._167_._peg_._607, 1590_._167_._peg_._3140, 1590_._167_._peg_._397, 1590_._167_._peg_._398, 1590_._167_._peg_._399, 1590_._167_._peg_._1432, 1590_._167_._peg_._583, 1590_._167_._peg_._1009, 1590_._167_._peg_._1828, 1590_._167_._peg_._1829, 1590_._167_._peg_._1187, 1590_._167_._peg_._1370, 1590_._167_._peg_._1523, 1590_._167_._peg_._1556, 1590_._167_._peg_._1923, 1590_._167_._peg_._23, 1590_._167_._peg_._26, 1590_._167_._peg_._3004, 1590_._167_._peg_._897, 1590_._167_._peg_._2597, 1590_._167_._peg_._899, 1590_._167_._peg_._1369, 1590_._167_._peg_._2598